Phosphatidylethanolamine Biosynthesis PE(20:0/16:1(9Z)) (PW133103)

Organism: Mus musculus
Category: Metabolic
Propagated by homology from PW016279

Description
Phosphatidylethanolamines (PE) are a class of phospholipids that incorporate a phosphoric acid headgroup into a diacylglycerol backbone. They are the second most abundant phospholipid in eukaryotic cell membranes, and contrary to phosphatidylcholine, it is concentrated with phosphatidylserine in the cell membrane's inner leaflet. In Homo sapiens, there exist two phosphatidylethanolamine biosynthesis pathways. In the visualization, all enzymes that are dark green in colour are membrane-localized. The first pathway synthesizes phosphatidylethanolamine from ethanolamine via the Kennedy pathway. First, the cytosol-localized enzyme choline/ethanolamine kinase catalyzes the conversion of choline into phosphocholine. Second, choline-phosphate cytidylyltransferase, localized to the endoplasmic reticulum membrane, catalyzes the conversion of phosphocholine to CDP-choline. Last, choline/ethanolaminephosphotransferase catalyzes phosphatidylcholine biosynthesis from CDP-choline. It requires either magnesium or manganese ions as cofactors. Phosphatidylethanolamine is also synthesized from phosphatidylserine at the mitochondrial inner membrane by phosphatidylserine decarboxylase. Phosphatidylserine, itself, is synthesized using a base-exchange reaction with phosphatidylcholine. This reaction is catalyzed by phosphatidylserine synthase which is located in the endoplasmic reticulum membrane.

Proteins
Ethanolamine-phosphate cytidylyltransferase (Pcyt2, Q922E4)

Metabolites
Adenosine diphosphate; Adenosine triphosphate; Carbon dioxide; CDP-ethanolamine; Choline; Cytidine monophosphate; Cytidine triphosphate; DG(20:0/16:1(9Z)/0:0); Ethanolamine; Hydrogen Ion; L-Serine; O-Phosphoethanolamine; PC(20:0/16:1(9Z)); PE(20:0/16:1(9Z)); Phosphatidylcholine; PS(20:0/16:1(9Z)); Pyrophosphate

Reactions among these elements
1. Ethanolamine + Adenosine triphosphate => O-Phosphoethanolamine + Adenosine diphosphate + Hydrogen Ion; catalysed by Choline/ethanolamine kinase (Chka)
2. Cytidine triphosphate + O-Phosphoethanolamine => Pyrophosphate + CDP-ethanolamine; catalysed by Ethanolamine-phosphate cytidylyltransferase (Pcyt2)
3. CDP-ethanolamine + DG(20:0/16:1(9Z)/0:0) => Cytidine monophosphate + PE(20:0/16:1(9Z)); catalysed by Choline/ethanolaminephosphotransferase
4. PC(20:0/16:1(9Z)) + L-Serine => Choline + PS(20:0/16:1(9Z)); catalysed by Phosphatidylserine synthase
5. PS(20:0/16:1(9Z)) => PE(20:0/16:1(9Z)) + Carbon dioxide; catalysed by Phosphatidylserine decarboxylase